Glutathione metabolism in Lactobacillus acidophilus DSM 20079 = JCM 1132 = NBRC 13951 = CIP 76.13
Subsystem of Lactobacillus acidophilus CIP 76.13 (Tjmoutinho/Lactobacillus), a genome-scale metabolic model of Lactobacillus acidophilus DSM 20079 = JCM 1132 = NBRC 13951 = CIP 76.13. It holds 3 reactions and 3 genes.
The model file names no subsystems; reactions are grouped by the subsystem or pathway that their identifiers have in BiGG, VMH, KEGG or MetaCyc, so a group may be only a fragment of its pathway.

reaction | equation | compartment | EC | gene rule | PMID
L-cysteinylglycine dipeptidase | H2O + Cys-Gly <=> Glycine + L-Cysteine | cytosol | 3.4.11.1, 3.4.11.2, 3.4.11.23 | 1226675_._3_._peg_._906 or 1226675_._3_._peg_._1600 | -
glutathione gamma-glutamylaminopeptidase | L-Glutamate + Cys-Gly => H2O + GSH | cytosol | 2.3.2.2, 3.4.19.13 | - | -
Thiosulfate:thiol sulfurtransferase | 2 GSH + H2S2O3 <=> H+ + Sulfite + Oxidized glutathione + H2S | cytosol | 2.8.1.3 | 1226675_._3_._peg_._1451 | -

Genes: 1226675_._3_._peg_._906, 1226675_._3_._peg_._1600, 1226675_._3_._peg_._1451